Path2Models BMID000000140998: Monoterpenoid biosynthesis
Organism: Borrelia turicatae (strain 91E135)
2 reactions.
The model assigns no subsystems; reactions are grouped by the KEGG pathway of their KEGG reaction, so a group may be only a fragment of its pathway. Arrows are two-way because the pipeline did not curate directions.

- Geranyl diphosphate + H2O ⇌ diphosphate(3-) + (S)-linalool in the intracellular. geranyl-diphosphate diphosphate-lyase [(3S)-linalool-forming] (EC 4.2.3.-, 4.2.3.25), no gene assigned. KEGG R07631.
- Geranyl diphosphate + H2O ⇌ diphosphate(3-) + (R)-linalool in the intracellular. geranyl-diphosphate diphosphate-lyase [(3R)-linalool-forming] (EC 4.2.3.26), no gene assigned. KEGG R07632.